Cardiolipin Biosynthesis CL(12:0/16:0/18:0/18:0) (SMP0006415, PW007213)

Organism: Saccharomyces cerevisiae
Category: Metabolite Pathway / Metabolic

Steps
1. Hydrogen Ion + Glycerone phosphate + NADPH => NADP + Glycerol 3-phosphate
2. (2E)-Hexadecenoyl-CoA + Glycerol 3-phosphate => Coenzyme A + 1-palmitoylglycerol 3-phosphate; catalyst: Glycerol-3-phosphate O-acyltransferase (GPT2, SCT1)
3. Palmityl-CoA + 1-palmitoylglycerol 3-phosphate => Coenzyme A + PA(12:0/16:0); catalyst: oleoyl-CoA: lysophosphatidate acyltransferase (LOA1, ALE1, TGL4, SLC1, TGL5)
4. Transport: PA(12:0/16:0) [Mitochondrial Outer Membrane] => PA(12:0/16:0) [Inner Membrane]; transporter: Ups1/Mdm35p heterodimer (UPS1, MDM35)
5. Transport: PA(12:0/16:0) [Endoplasmic Reticulum] => PA(12:0/16:0) [Mitochondrial Outer Membrane]; transporter: ERMES COMPLEX (MMM1, MDM12, MDM10, MDM34)
6. PA(12:0/16:0) + Cytidine triphosphate + Hydrogen Ion => CDP-DG(12:0/16:0) + Pyrophosphate; catalyst: Phosphatidate cytidylyltransferase (CDS1, TAM41); EC 2.7.7.41
7. CDP-DG(12:0/16:0) + Glycerol 3-phosphate => Cytidine monophosphate + PGP(16:0/16:0) + Hydrogen Ion; catalyst: CDP-diacylglycerol--glycerol-3-phosphate 3-phosphatidyltransferase (PGS1); EC 2.7.8.5
8. Water + PGP(16:0/16:0) => PG(16:0/16:0) + Phosphate; catalyst: Phosphatidylglycerophosphatase GEP4, mitochondrial (GEP4); EC 3.1.3.27
9. PG(16:0/16:0) + CDP-DG(18:0/18:0) => Cytidine monophosphate + Hydrogen Ion + CL(12:0/16:0/18:0/18:0); catalyst: Cardiolipin synthase (CMP-forming) (CRD1); EC 2.7.8.41
10. CL(12:0/16:0/18:0/18:0) => CL(12:0/16:0/18:0/18:0) (the change is not specified)
11. CL(12:0/16:0/18:0/18:0) => 1-MLCL(0:0/16:0/18:0/18:0); catalyst: lipase Cldp1 (CENPK1137D_3078)
12. 1-MLCL(0:0/16:0/18:0/18:0) => 2-MLCL(16:0/18:0/18:0/0:0)
13. 2-MLCL(16:0/18:0/18:0/0:0) => 2-MLCL(16:0/18:0/18:0/0:0) (the change is not specified)
14. 2-MLCL(16:0/18:0/18:0/0:0) => CL(12:0/16:0/18:0/18:0); catalyst: transacylase Taz1p (CENPK1137D_1833)

Proteins
Glycerol-3-phosphate O-acyltransferase 2 (GPT2, P36148); Glycerol-3-phosphate O-acyltransferase 1 (SCT1, P32784); acyl-CoA:lyso-phospholipid acyltransferase (ALE1, Q08548); Probable 1-acyl-sn-glycerol-3-phosphate acyltransferase (SLC1, P33333); Lipase 4 (TGL4, P36165); Lysophosphatidic acid:oleoyl-CoA acyltransferase 1 (LOA1, Q06508); Lipase 5 (TGL5, Q12043); CDP-diacylglycerol--glycerol-3-phosphate 3-phosphatidyltransferase (PGS1, P25578); Phosphatidate cytidylyltransferase, mitochondrial (TAM41, P53230); Phosphatidylglycerophosphatase GEP4, mitochondrial (GEP4, P38812); Protein UPS1, mitochondrial (UPS1, Q05776); Mitochondrial distribution and morphology protein 34 (MDM34, P53083); Phosphatidate cytidylyltransferase (CDS1, P38221); Mitochondrial distribution and morphology protein 35 (MDM35, O60200); Maintenance of mitochondrial morphology protein 1 (MMM1, P41800); Mitochondrial distribution and morphology protein 10 (MDM10, P18409); Mitochondrial distribution and morphology protein 12 (MDM12, Q92328); Cardiolipin synthase (CMP-forming) (CRD1, Q07560); lipase Cldp1 (CENPK1137D_3078, N1P9W4); transacylase Taz1p (CENPK1137D_1833, N1NWI7)

Metabolites
(2E)-Hexadecenoyl-CoA; 1-MLCL(0:0/16:0/18:0/18:0); 1-palmitoylglycerol 3-phosphate; 2-MLCL(16:0/18:0/18:0/0:0); CDP-DG(12:0/16:0); CDP-DG(18:0/18:0); CL(12:0/16:0/18:0/18:0); Coenzyme A; Cytidine monophosphate; Cytidine triphosphate; Glycerol 3-phosphate; Glycerone phosphate; Hydrogen Ion; NADP; NADPH; PA(12:0/16:0); PG(16:0/16:0); PGP(16:0/16:0); Palmityl-CoA; Phosphate; Pyrophosphate; Water

Summary
The biosynthesis of cardiolipin (CL) begins in the endoplasmic reticulum. Glycerone phosphate interacts with an NADPH resulting in the release of NADP and glycerol 3-phosphate. Glycerol 3-phosphate reacts with glycerol-3-phosphate O-acyltransferase resulting in the release of 1-acyl-sn-glycerol 3-phosphate (lysophosphatidic acid or LysoPA). The resulting compound reacts with an acyl-CoA via lysophosphatidate acyltransferase, resulting in the release of a phosphatidic acid (PA or 1,2-diacyl-sn-glycerol 3-phosphate). Phosphatidic acid is transported to the mitochondrial outer membrane. Once in, it gets transported into the mitochondrial inner membrane. The phosphatidic acid reacts with cytidine triphosphate through a phosphatidate cytidyltransferase resulting in the release of a CDP-diacylglycerol (CDP-DG). The resulting compound reacts with a glycerol 3-phosphate through a CDP-diacylglycerol-glycerol-3-phosphate 3-phosphatidyltransferase resulting in the release of cytidine monophosphate and phosphatidylglycerophosphate (PGP). PGP reacts with phosphatidylglycerophosphatase GEP4 resulting in the release of phosphatidylglycerol (PG). PG reacts with a CDP-DG through a cardiolipin synthase resulting in the release of CL and cytidine monophosphate. Cardiolipin remodelling begins with the removal of an acyl chain to form 1-monolysocardiolipin (1-MLCL) via the lipase Cld1p. This is followed by the enzyme Taz1p transferring an acyl chain from a phospholipid (e.g. phosphatidylcholine) to reform cardiolipin.

References
PMID 8196651, PMID 7961476, PMID 15210723, PMID 7476212, PMID 8789261, PMID 9169874, PMID 11544256, PMID 8196765, PMID 24374639, PMID 7608137, PMID 1332308, PMID 8972579, PMID 8203164